Path2Models BMID000000140556: Valine, leucine and isoleucine biosynthesis
Organism: Thermus thermophilus (strain HB27 / ATCC BAA-163 / DSM 7039)
24 reactions and 25 genes.
The model assigns no subsystems; reactions are grouped by the KEGG pathway of their KEGG reaction, so a group may be only a fragment of its pathway. Arrows are two-way because the pipeline did not curate directions.

- H2O + citraconate(2-) <=> D-erythro-3-methylmalate(2-) in the intracellular. R03898 (EC 4.2.1.35), encoded by TTC0865 or TTC0866. KEGG R03898.
- NADH(2-) + CO(2) + 2-oxobutanoate <=> D-erythro-3-methylmalate(2-) + NAD(+) in the intracellular. (2R,3S)-3-methylmalate:NAD+ oxidoreductase (EC 1.1.1.85, 1.1.1.n5), encoded by TTC0867. KEGG R00994.
- H(+) + NADH(2-) + (2S)-2-isopropyl-3-oxosuccinate(2-) <=> NAD(+) + (2R,3S)-3-isopropylmalate(2-) in the intracellular. 3-Isopropylmalate:NAD+ oxidoreductase (EC 1.1.1.85), encoded by TTC0867 or MetaCyc_GCAT_879_MONOMER. KEGG R04426.
- (2R,3S)-3-isopropylmalate(2-) <=> 2-isopropylmaleate(2-) + H2O in the intracellular. 3-Isopropylmalate hydro-lyase (EC 4.2.1.33), encoded by TTC0865 or TTC0866 or MetaCyc_GCAT_1569_MONOMER or MetaCyc_GCAT_877_MONOMER or MetaCyc_GCAT_878_MONOMER. KEGG R04001.
- (2S)-2-isopropylmalate(2-) <=> 2-isopropylmaleate(2-) + H2O in the intracellular. 2-Isopropylmalate hydro-lyase (EC 4.2.1.33), encoded by TTC0865 or TTC0866 or MetaCyc_GCAT_1569_MONOMER or MetaCyc_GCAT_877_MONOMER or MetaCyc_GCAT_878_MONOMER. KEGG R03968.
- H(+) + NADH(2-) + NH4(+) + 4-methyl-2-oxopentanoate <=> L-leucine zwitterion + H2O + NAD(+) in the intracellular. L-leucine:NAD+ oxidoreductase (deaminating) (EC 1.4.1.9), encoded by TTC1870. KEGG R01088.
- 4-methyl-2-oxopentanoate + L-glutamate <=> L-leucine zwitterion + 2-oxoglutarate in the intracellular. L-Leucine:2-oxoglutarate aminotransferase (EC 2.6.1.42, 2.6.1.6, 2.6.1.67), encoded by TTC1870 or MetaCyc_GCAT_1910_MONOMER. KEGG R01090.
- 3-methyl-2-oxobutanoate + L-glutamate <=> L-valine zwitterion + 2-oxoglutarate in the intracellular. L-Valine:2-oxoglutarate aminotransferase (EC 2.6.1.42, 2.6.1.6), encoded by TTC1870 or MetaCyc_GCAT_1910_MONOMER. KEGG R01214.
- 2-oxoglutarate + L-isoleucine zwitterion <=> (S)-3-methyl-2-oxovalerate + L-glutamate in the intracellular. L-Isoleucine:2-oxoglutarate aminotransferase (EC 2.6.1.42, 2.6.1.67), encoded by TTC1870 or MetaCyc_GCAT_1910_MONOMER. KEGG R02199.
- H2O + (S)-3-methyl-2-oxovalerate <=> (2R,3R)-2,3-dihydroxy-3-methylpentanoate in the intracellular. (R)-2,3-Dihydroxy-3-methylpentanoate hydro-lyase (EC 4.2.1.9), encoded by TTC0871 or MetaCyc_GCAT_883_MONOMER. KEGG R05070.
- H(+) + (R)-3-hydroxy-3-methyl-2-oxopentanoate + NADPH <=> (2R,3R)-2,3-dihydroxy-3-methylpentanoate + NADP(+) in the intracellular. (R)-2,3-Dihydroxy-3-methylpentanoate:NADP+ oxidoreductase (isomerizing) (EC 1.1.1.86), encoded by TTC0850. KEGG R05068.
- H(+) + 3-hydroxy-3-methyl-2-oxobutanoate + NADPH <=> NADP(+) + 2,3-dihydroxy-3-methylbutanoate in the intracellular. (R)-2,3-Dihydroxy-3-methylbutanoate:NADP+ oxidoreductase (isomerizing) (EC 1.1.1.86), encoded by TTC0850. KEGG R04440.
- 2,3-dihydroxy-3-methylbutanoate <=> H2O + 3-methyl-2-oxobutanoate in the intracellular. 2,3-Dihydroxy-3-methylbutanoate hydro-lyase (EC 4.2.1.9), encoded by TTC0871 or MetaCyc_GCAT_883_MONOMER. KEGG R01209, R04441.
- H2O + acetyl-CoA(4-) + 3-methyl-2-oxobutanoate <=> H(+) + CoA + (2S)-2-isopropylmalate(2-) in the intracellular. acetyl-CoA:3-methyl-2-oxobutanoate C-acetyltransferase (thioester-hydrolysing, carboxymethyl-forming) (EC 2.3.3.13, 4.1.3.12), encoded by TTC0847 or TTC0849 or MetaCyc_GCAT_1572_MONOMER or MetaCyc_GCAT_858_MONOMER or MetaCyc_GCAT_860_MONOMER. KEGG R01213.
- 3-methyl-2-oxobutanoate + L-alanine zwitterion <=> L-valine zwitterion + pyruvate in the intracellular. L-Valine:pyruvate aminotransferase (EC 2.6.1.66), encoded by TTC1870 or MetaCyc_GCAT_2004_MONOMER. KEGG R01215.
- H(+) + 2-oxobutanoate + pyruvate <=> (S)-2-hydroxy-2-ethyl-3-oxobutanoate + CO(2) in the intracellular. pyruvate:2-oxobutanoate acetaldehydetransferase (decarboxylating) (EC 2.2.1.6, 4.1.3.18), encoded by TTC0851 or TTC0852 or MetaCyc_GCAT_862_MONOMER or MetaCyc_GCAT_863_MONOMER. KEGG R08648.
- (S)-2-hydroxy-2-ethyl-3-oxobutanoate <=> (R)-3-hydroxy-3-methyl-2-oxopentanoate in the intracellular. (S)-2-Aceto-2-hydroxybutanoate:NADP+ oxidoreductase (isomerizing) (EC 1.1.1.86, 5.4.99.3), encoded by TTC0850. KEGG R05069.
- H(+) + 2 pyruvate <=> CO(2) + 2-acetyllactate in the intracellular. pyruvate:pyruvate acetaldehydetransferase (decarboxylating) (EC 2.2.1.6, 4.1.3.18), encoded by TTC0851 or TTC0852 or MetaCyc_GCAT_862_MONOMER or MetaCyc_GCAT_863_MONOMER. KEGG R00006, R00226.
- 3-hydroxy-3-methyl-2-oxobutanoate <=> 2-acetyllactate in the intracellular. 2-Acetolactate methylmutase (EC 1.1.1.86, 5.4.99.3), encoded by TTC0850. KEGG R03052, R05071.
- H(+) + (2S)-2-isopropyl-3-oxosuccinate(2-) <=> CO(2) + 4-methyl-2-oxopentanoate in the intracellular. R01652 (EC 1.1.1.85), encoded by TTC0867. KEGG R01652.
- H(+) + NADH(2-) + NH4(+) + 3-methyl-2-oxobutanoate <=> L-valine zwitterion + H2O + NAD(+) in the intracellular. L-Valine:NAD+ oxidoreductase(deaminating) (EC 1.4.1.23, 1.4.1.9), encoded by TTC1870. KEGG R01434.
- H2O + L-isoleucine zwitterion + NAD(+) <=> H(+) + NADH(2-) + NH4(+) + (S)-3-methyl-2-oxovalerate in the intracellular. L-Isoleucine:NAD+ oxidoreductase(deaminating) (EC 1.4.1.9), encoded by TTC1870. KEGG R02196.
- NH4(+) + 2-oxobutanoate <=> L-threonine zwitterion in the intracellular. L-threonine ammonia-lyase (2-oxobutanoate-forming) (EC 4.3.1.19), encoded by TTC1708 or MetaCyc_GCAT_397_MONOMER or MetaCyc_GCAT_1741_MONOMER. KEGG R00996.
- H2O + citraconate(2-) <=> D-citramalate(2-) in the intracellular. (R)-2-Methylmalate hydro-lyase (EC 4.2.1.35), encoded by TTC0865 or TTC0866. KEGG R03896.

Genes: TTC1708, MetaCyc_GCAT_397_MONOMER, MetaCyc_GCAT_1741_MONOMER, TTC1870, MetaCyc_GCAT_1910_MONOMER, TTC0865, TTC0866, TTC0867, TTC0850, MetaCyc_GCAT_1569_MONOMER, MetaCyc_GCAT_877_MONOMER, MetaCyc_GCAT_878_MONOMER, MetaCyc_GCAT_879_MONOMER, TTC0847, TTC0849, MetaCyc_GCAT_1572_MONOMER, MetaCyc_GCAT_858_MONOMER, MetaCyc_GCAT_860_MONOMER, TTC0871, MetaCyc_GCAT_883_MONOMER, TTC0851, TTC0852, MetaCyc_GCAT_862_MONOMER, MetaCyc_GCAT_863_MONOMER, MetaCyc_GCAT_2004_MONOMER